One subsystem of 1382924.3 (emmamglass/Bacterial_Pathogens_GENRE_Database), a genome-scale metabolic model of Helicobacter pylori oki422: 7 reactions and 7 genes.
The model file names no subsystems; reactions are grouped by the subsystem or pathway that their identifiers have in BiGG, VMH, KEGG or MetaCyc, so a group may be only a fragment of its pathway.
The model names genes by KEGG entries, such as vei:Veis_0353. These are probably homologs, not this organism's own genes.

- 2-Phenylacetamide + H2O + H+ <=> PACT + NH3 in the cytosol. 2-phenylacetamide amidohydrolase (EC 3.5.1.4), encoded by vei:Veis_0353 or hpyc:HPOKI112_01760.
- ATP + CoA + PACT => Phenylacetyl-CoA + PPi + AMP + 2 H+ in the cytosol. Phenylacetate-Coa Ligase (EC 6.2.1.30), encoded by dwd:DSCW_47150.
- 2-Hydroxy-6-ketononatrienedioate + H2O => Oxopent-4-enoate + H+ + Fumarate in the cytosol. 2-hydroxy-6-ketononotrienedioate hydrolase (EC 3.7.1.-, 3.7.1.14), encoded by crx:CRECT_1183.
- Oxopent-4-enoate + H2O <=> 4-Hydroxy-2-oxovalerate in the cytosol. 2-oxopent-4-enoate hydratase (EC 4.2.1.80), encoded by ebw:BWG_0239.
- 2-Hydroxy-6-oxonona-2,4-diene-1,9-dioate + H2O => Succinate + H+ + Oxopent-4-enoate in the cytosol. 2-Hydroxy-6-Oxonona-2,4-Diene-1,9-Dioate Succinylhydrolase (EC 3.7.1.-, 3.7.1.14), encoded by crx:CRECT_1183.
- D-Phenylalanine + H2O + A <=> NH3 + Phenylpyruvate + AH2 in the cytosol. D-phenylalanine:(acceptor) oxidoreductase (deaminating) (EC 1.4.99.1), encoded by hpyf:HPOKI422_04940.
- Phenylpyruvate + L-Glutamate <=> L-Phenylalanine + 2-Oxoglutarate in the cytosol. Phenylalanine Transaminase (EC 2.6.1.1, 2.6.1.5, 2.6.1.57), encoded by hpyb:HPOKI102_03655.

Subsystem: Phenylalanine metabolism